m9-EX_ac_e:3.33-deletion_CraContext_Model (extrevaro/e-merlin): Glutamate metabolism
Organism: Escherichia coli str. K-12 substr. MG1655
4 reactions and 7 genes.
The model file names no subsystems; reactions are grouped by the subsystem or pathway that their identifiers have in BiGG, VMH, KEGG or MetaCyc, so a group may be only a fragment of its pathway.

1. Glutaminase (GLUNpp), EC 1.4.1.13, 1.4.7.1, 3.5.1.2
   L-Glutamine + H2O → L-Glutamate + Ammonium  (periplasm)
   Genes: ansB [b2957]

2. Glutamine synthetase (GLNS), EC 6.3.1.2
   ATP C10H12N5O13P3 + L-Glutamate + Ammonium → ADP C10H12N5O10P2 + L-Glutamine + H+ + Phosphate  (cytosol)
   Genes: puuA [b1297] or glnA [b3870]

3. Glutaminase (GLUN), EC 1.4.1.13, 1.4.7.1, 3.5.1.2
   L-Glutamine + H2O → L-Glutamate + Ammonium  (cytosol)
   Genes: glsA [b0485] or glsB [b1524] or pabB [b1812]

4. Glutamate dehydrogenase (NADP) (GLUDy), EC 1.4.1.13, 1.4.1.3, 1.4.1.4
   L-Glutamate + H2O + Nicotinamide adenine dinucleotide phosphate ⇌ 2-Oxoglutarate + H+ + Nicotinamide adenine dinucleotide phosphate - reduced + Ammonium  (cytosol)
   Genes: gdhA [b1761]

Genes: puuA, glnA, gdhA, glsA, glsB, pabB, ansB